180332.6 (emmamglass/ProbioticsAndWomensHealth): Valine, leucine and isoleucine biosynthesis
Organism: Robinsoniella peoriensis
17 reactions and 24 genes.
The model file names no subsystems; reactions are grouped by the subsystem or pathway that their identifiers have in BiGG, VMH, KEGG or MetaCyc, so a group may be only a fragment of its pathway.
The model names genes by KEGG entries, such as coo:CCU_18810. These are probably homologs, not this organism's own genes.

- L-Valine + Pyruvate <=> 3-Methyl-2-oxobutanoate + L-Alanine in the cytosol. Valine--Pyruvate Aminotransferase (EC 2.6.1.66), encoded by coo:CCU_18810 or lrn:CMV25_06685.
- H2O + Acetyl-CoA + 3-Methyl-2-oxobutanoate => 2-Isopropylmalate + CoA + H+ in the cytosol. 2-Isopropylmalate Synthase (EC 2.3.3.13, 4.1.3.12), encoded by cbe:Cbei_2175 or bpb:bpr_I2255 or rim:ROI_02210 or rum:CK1_30870 or acel:acsn021_37080 or rho:RHOM_13905 or ere:EUBREC_2332 or cdy:F3K33_10860.
- 2-Isopropylmalate <=> 2-Isopropylmaleate + H2O in the cytosol. Isopropylmalate Isomerase (EC 4.2.1.33), encoded by byl:A4V09_08500 or bpro:PMF13cell1_03609.
- 3-Isopropylmalate <=> H2O + 2-Isopropylmaleate in the cytosol. Isopropylmalate Isomerase (EC 4.2.1.33), encoded by byl:A4V09_08500 or bpro:PMF13cell1_03609.
- 2 Pyruvate + H+ => CO2 + (2S)-2-hydroxy-2-methyl-3-oxobutanoate in the cytosol. (S)-2-acetolactate pyruvate-lyase (carboxylating) (EC 2.2.1.6, 4.1.3.18), encoded by rob:CK5_31310 or glo:Glov_0786 or ccb:Clocel_4174 or dsy:DSY0016 or cso:CLS_14090 or mer:MMINT_12090 or dmi:Desmer_3334.
- NADPH + H+ + (2S)-2-hydroxy-2-methyl-3-oxobutanoate <=> NADP + (2R)-2,3-dihydroxy-3-methylbutanoate in the cytosol. (R)-2,3-Dihydroxy-3-methylbutanoate:NADP+ oxidoreductase (isomerizing) (EC 1.1.1.86), encoded by cso:CLS_19570.
- (2R)-2,3-dihydroxy-3-methylbutanoate => H2O + 3-Methyl-2-oxobutanoate in the cytosol. (R)-2,3-Dihydroxy-3-methylbutanoate hydro-lyase (EC 4.2.1.9), encoded by cpy:Cphy_3348 or cbol:CGC65_26160 or cpy:Cphy_3830.
- (2S)-2-hydroxy-2-methyl-3-oxobutanoate <=> 2-Oxo-3-hydroxyisovalerate in the cytosol. (S)-2-Acetolactate methylmutase (EC 1.1.1.86, 5.4.99.3), encoded by cso:CLS_19570.
- NADP + 2,3-Dihydroxy-isovalerate <=> NADPH + H+ + 2-Oxo-3-hydroxyisovalerate in the cytosol. (R)-2,3-Dihydroxy-3-methylbutanoate:NADP+ oxidoreductase (EC 1.1.1.86), encoded by cso:CLS_19570.
- D-Citramalate <=> H2O + Citraconate in the cytosol. (R)-2-Methylmalate Hydro-Lyase (EC 4.2.1.35), encoded by byl:A4V09_08500 or bpro:PMF13cell1_03609.
- Citraconate + H2O <=> D-erythro-3-Methylmalate in the cytosol. 2-methylmaleate hydratase, encoded by byl:A4V09_08500 or bpro:PMF13cell1_03609.
- NAD + D-erythro-3-Methylmalate => NADH + CO2 + 2-Oxobutyrate in the cytosol. (2R,3S)-3-methylmalate:NAD+ oxidoreductase (EC 1.1.1.85), encoded by byl:A4V09_04155.
- Pyruvate + H+ + 2-Oxobutyrate <=> CO2 + 2-Aceto-2-hydroxybutanoate in the cytosol. Acetolactate Synthase (EC 2.2.1.6), encoded by rob:CK5_31310 or glo:Glov_0786 or ccb:Clocel_4174 or dsy:DSY0016 or cso:CLS_14090 or mer:MMINT_12090 or dmi:Desmer_3334.
- 2-Aceto-2-hydroxybutanoate <=> (R)-3-Hydroxy-3-methyl-2-oxopentanoate in the cytosol. (S)-2-Aceto-2-hydroxybutanoate:NADP+ oxidoreductase (isomerizing) (EC 1.1.1.86, 5.4.99.3), encoded by cso:CLS_19570.
- NADP + 2,3-Dihydroxy-3-methylvalerate <=> NADPH + H+ + (R)-3-Hydroxy-3-methyl-2-oxopentanoate in the cytosol. (R)-2,3-Dihydroxy-3-methylpentanoate:NADP+ oxidoreductase (EC 1.1.1.86), encoded by cso:CLS_19570.
- NAD + 3-Isopropylmalate <=> 2-isopropyl-3-oxosuccinate + NADH + H+ in the cytosol. (2R,3S)-3-isopropylmalate:NAD+ oxidoreductase (EC 1.1.1.85), encoded by byl:A4V09_04155.
- 2,3-Dihydroxy-3-methylvalerate => H2O + 3MOP in the cytosol. Dihydroxy-Acid Dehydratase (EC 4.2.1.9), encoded by cpy:Cphy_3348 or cbol:CGC65_26160 or cpy:Cphy_3830.